Pathway: Microbial metabolism in diverse environments - Synechococcus elongatus UTEX 2973
KEGG pathway syu01120
Organism: Synechococcus elongatus UTEX 2973 (Prokaryotes > Bacteria > Cyanobacteriota > Synechococcus)
The steps and any description are KEGG's general ones. This genome's genes are matched to them by orthology.
Class: Pathway map

Reductive pentose phosphate cycle (Calvin cycle) (module M00165, complete in this genome)
1) CO2 + D-Ribulose 1,5-bisphosphate <=> 3-Phospho-D-glycerate. D-Ribulose 1,5-bisphosphate + CO2 + H2O <=> 2 3-Phospho-D-glycerate (R00024, EC 4.1.1.39). Catalysed by ribulose-bisphosphate carboxylase large chain: rbcL (M744_09460); ribulose-bisphosphate carboxylase small chain: M744_09455.
2) 3-Phospho-D-glycerate <=> 3-Phospho-D-glyceroyl phosphate. ATP + 3-Phospho-D-glycerate <=> ADP + 3-Phospho-D-glyceroyl phosphate (R01512, EC 2.7.2.3). Catalysed by phosphoglycerate kinase: pgk (M744_11085).
3) 3-Phospho-D-glyceroyl phosphate <=> D-Glyceraldehyde 3-phosphate. D-Glyceraldehyde 3-phosphate + Orthophosphate + NAD+ <=> 3-Phospho-D-glyceroyl phosphate + NADH + H+ (R01061, EC 1.2.1.12, 1.2.1.59). Catalysed by glyceraldehyde 3-phosphate dehydrogenase (phosphorylating): M744_01800; glyceraldehyde-3-phosphate dehydrogenase (NAD(P)+) (phosphorylating): M744_07770. Alternatively: D-Glyceraldehyde 3-phosphate + Orthophosphate + NADP+ <=> 3-Phospho-D-glyceroyl phosphate + NADPH + H+ (R01063, EC 1.2.1.59). Catalysed by glyceraldehyde-3-phosphate dehydrogenase (NAD(P)+) (phosphorylating): M744_07770.
4) D-Glyceraldehyde 3-phosphate <=> Glycerone phosphate (R01015, EC 5.3.1.1). Catalysed by triosephosphate isomerase (TIM): M744_10330.
5) D-Glyceraldehyde 3-phosphate + Glycerone phosphate <=> D-Fructose 1,6-bisphosphate. D-Fructose 1,6-bisphosphate <=> Glycerone phosphate + D-Glyceraldehyde 3-phosphate (R01068, EC 4.1.2.13). Catalysed by fructose-bisphosphate aldolase, class II: M744_09355.
6) D-Fructose 1,6-bisphosphate <=> D-Fructose 6-phosphate. D-Fructose 1,6-bisphosphate + H2O <=> D-Fructose 6-phosphate + Orthophosphate (R00762, EC 3.1.3.11). Catalysed by fructose-1,6-bisphosphatase I: M744_04600; fructose-1,6-bisphosphatase II / sedoheptulose-1,7-bisphosphatase: M744_00435.
7) D-Fructose 6-phosphate + D-Glyceraldehyde 3-phosphate <=> D-Erythrose 4-phosphate + D-Xylulose 5-phosphate (R01067, EC 2.2.1.1). Catalysed by transketolase: M744_00260.
8) D-Erythrose 4-phosphate + Glycerone phosphate <=> Sedoheptulose 1,7-bisphosphate. Sedoheptulose 1,7-bisphosphate <=> Glycerone phosphate + D-Erythrose 4-phosphate (R01829, EC 4.1.2.13). Catalysed by fructose-bisphosphate aldolase, class II: M744_09355.
9) From the product of step 7: D-Erythrose 4-phosphate + D-Fructose 6-phosphate <=> Sedoheptulose 7-phosphate + D-Glyceraldehyde 3-phosphate. Sedoheptulose 7-phosphate + D-Glyceraldehyde 3-phosphate <=> D-Erythrose 4-phosphate + D-Fructose 6-phosphate (R08575, EC 2.2.1.2). Catalysed by transaldolase: M744_04815.
10) From the product of step 8: Sedoheptulose 1,7-bisphosphate <=> Sedoheptulose 7-phosphate. Sedoheptulose 1,7-bisphosphate + H2O <=> Sedoheptulose 7-phosphate + Orthophosphate (R01845, EC 3.1.3.11, 3.1.3.37). Catalysed by fructose-1,6-bisphosphatase II / sedoheptulose-1,7-bisphosphatase: M744_00435.
11) Sedoheptulose 7-phosphate + D-Glyceraldehyde 3-phosphate <=> D-Ribose 5-phosphate + D-Xylulose 5-phosphate (R01641, EC 2.2.1.1). Catalysed by transketolase: M744_00260.
12) D-Ribose 5-phosphate <=> D-Ribulose 5-phosphate (R01056, EC 5.3.1.6). Catalysed by ribose 5-phosphate isomerase A: M744_00015.
13) From the product of step 11: D-Xylulose 5-phosphate <=> D-Ribulose 5-phosphate. D-Ribulose 5-phosphate <=> D-Xylulose 5-phosphate (R01529, EC 5.1.3.1). Catalysed by ribulose-phosphate 3-epimerase: M744_13820.
14) D-Ribulose 5-phosphate <=> D-Ribulose 1,5-bisphosphate. ATP + D-Ribulose 5-phosphate <=> ADP + D-Ribulose 1,5-bisphosphate (R01523, EC 2.7.1.19). Catalysed by phosphoribulokinase: M744_11825.

Pentose phosphate pathway (Pentose phosphate cycle) (module M00004, complete in this genome)
1) beta-D-Glucose 6-phosphate <=> D-Glucono-1,5-lactone 6-phosphate. beta-D-Glucose 6-phosphate + NADP+ <=> D-Glucono-1,5-lactone 6-phosphate + NADPH + H+ (R02736, EC 1.1.1.363, 1.1.1.49). Catalysed by glucose-6-phosphate 1-dehydrogenase: M744_04605. Alternatively: beta-D-Glucose 6-phosphate + NAD+ <=> D-Glucono-1,5-lactone 6-phosphate + NADH + H+ (R10907, EC 1.1.1.363). Catalysed by glucose-6-phosphate 1-dehydrogenase: M744_04605.
2) D-Glucono-1,5-lactone 6-phosphate <=> 6-Phospho-D-gluconate. D-Glucono-1,5-lactone 6-phosphate + H2O <=> 6-Phospho-D-gluconate (R02035, EC 3.1.1.31). Catalysed by 6-phosphogluconolactonase: M744_00310.
3) 6-Phospho-D-gluconate <=> D-Ribulose 5-phosphate. 6-Phospho-D-gluconate + NADP+ <=> D-Ribulose 5-phosphate + CO2 + NADPH + H+ (R01528, EC 1.1.1.44). Catalysed by 6-phosphogluconate dehydrogenase: M744_02905. Alternatively: 6-Phospho-D-gluconate + NAD+ <=> D-Ribulose 5-phosphate + CO2 + NADH + H+ (R10221, EC 1.1.1.343). Catalysed by 6-phosphogluconate dehydrogenase: M744_02905.
4) D-Ribulose 5-phosphate <=> D-Xylulose 5-phosphate. Reaction R01529 (M744_13820), as in step 13 of module M00165.
5) From the product of step 3: D-Ribulose 5-phosphate <=> D-Ribose 5-phosphate. Reaction R01056 (M744_00015), as in step 12 of module M00165.
6) D-Ribose 5-phosphate + D-Xylulose 5-phosphate <=> Sedoheptulose 7-phosphate + D-Glyceraldehyde 3-phosphate. Reaction R01641 (M744_00260), as in step 11 of module M00165.
7) Sedoheptulose 7-phosphate + D-Glyceraldehyde 3-phosphate <=> D-Erythrose 4-phosphate + D-Fructose 6-phosphate. Reaction R08575 (M744_04815), as in step 9 of module M00165.
8) D-Erythrose 4-phosphate + D-Xylulose 5-phosphate <=> D-Fructose 6-phosphate + D-Glyceraldehyde 3-phosphate. Reaction R01067 (M744_00260), as in step 7 of module M00165.
9) D-Fructose 6-phosphate <=> alpha-D-Glucose 6-phosphate. alpha-D-Glucose 6-phosphate <=> D-Fructose 6-phosphate (R13199, EC 5.3.1.9). Catalysed by glucose-6-phosphate isomerase: pgi (M744_06260).
10) alpha-D-Glucose 6-phosphate <=> beta-D-Glucose 6-phosphate (R02739, EC 5.1.3.15, 5.3.1.9). Catalysed by glucose-6-phosphate 1-epimerase: M744_12510; glucose-6-phosphate isomerase: pgi.

Assimilatory sulfate reduction, sulfate => H2S (module M00176, complete in this genome)
1) Sulfate <=> Adenylyl sulfate. ATP + Sulfate <=> Diphosphate + Adenylyl sulfate (R00529, EC 2.7.7.4). Catalysed by sulfate adenylyltransferase: sat (M744_01540).
2) Adenylyl sulfate <=> 3'-Phosphoadenylyl sulfate. ATP + Adenylyl sulfate <=> ADP + 3'-Phosphoadenylyl sulfate (R00509, EC 2.7.1.25). Catalysed by adenylylsulfate kinase: M744_12020.
3) 3'-Phosphoadenylyl sulfate <=> Sulfite. Thioredoxin + 3'-Phosphoadenylyl sulfate <=> Thioredoxin disulfide + Sulfite + Adenosine 3',5'-bisphosphate (R02021, EC 1.8.4.8). Catalysed by phosphoadenosine phosphosulfate reductase: M744_03705.
4) Sulfite <=> Hydrogen sulfide. Hydrogen sulfide + 6 Oxidized ferredoxin + 3 H2O <=> Sulfite + 6 Reduced ferredoxin + 6 H+ (R00859, EC 1.8.7.1). Catalysed by sulfite reductase (ferredoxin): M744_03000.

Assimilatory nitrate reduction, nitrate => ammonia (module M00531, complete in this genome)
1) Nitrate <=> Nitrite. Nitrite + H2O + 2 Oxidized ferredoxin <=> Nitrate + 2 Reduced ferredoxin (R00791, EC 1.7.7.2). Catalysed by ferredoxin-nitrate reductase: M744_10465.
2) Nitrite <=> Ammonia. Ammonia + 2 H2O + 6 Oxidized ferredoxin <=> Nitrite + 6 Reduced ferredoxin + 6 H+ (R00790, EC 1.7.7.1). Catalysed by ferredoxin-nitrite reductase: M744_07195, nirA (M744_10440).

Reductive citrate cycle (Arnon-Buchanan cycle) (module M00173, partly present)
1) Acetyl-CoA <=> Pyruvate. 2 Reduced ferredoxin + Acetyl-CoA + CO2 + 2 H+ <=> 2 Oxidized ferredoxin + Pyruvate + CoA (R01196, EC 1.2.7.1). Catalysed by pyruvate-ferredoxin/flavodoxin oxidoreductase: M744_04340. Alternatively: Pyruvate + CoA + Oxidized flavodoxin <=> Acetyl-CoA + CO2 + Reduced flavodoxin (R10866, EC 1.2.8.1). Catalysed by pyruvate-ferredoxin/flavodoxin oxidoreductase: M744_04340.
2) Pyruvate <=> Phosphoenolpyruvate. ATP + Pyruvate + H2O <=> AMP + Phosphoenolpyruvate + Orthophosphate (R00199, EC 2.7.9.2). Catalysed by pyruvate, water dikinase: M744_12840.
3) Phosphoenolpyruvate <=> Oxaloacetate. Orthophosphate + Oxaloacetate <=> H2O + Phosphoenolpyruvate + CO2 (R00345, EC 4.1.1.31). Catalysed by phosphoenolpyruvate carboxylase: M744_05060.
4) Oxaloacetate <=> (S)-Malate. Reaction R00342. No gene is listed for this step.
5) (S)-Malate <=> Fumarate. (S)-Malate <=> Fumarate + H2O (R01082, EC 4.2.1.2). Catalysed by fumarate hydratase, class II: fumC (M744_11660).
6) Fumarate <=> Succinate. Quinone + Succinate <=> Hydroquinone + Fumarate (R02164, EC 1.3.5.1). Catalysed by succinate dehydrogenase flavoprotein subunit: sdhA (M744_13615); succinate dehydrogenase iron-sulfur subunit: M744_08670; succinate dehydrogenase cytochrome b subunit: M744_01445.
7) Succinate <=> Succinyl-CoA. Reaction R00405. No gene is listed for this step.
8) Succinyl-CoA <=> 2-Oxoglutarate. Reaction R01197. No gene is listed for this step.
9) 2-Oxoglutarate <=> Isocitrate. Isocitrate + NADP+ <=> 2-Oxoglutarate + CO2 + NADPH + H+ (R00267, EC 1.1.1.42). Catalysed by isocitrate dehydrogenase: M744_07895.
10) Isocitrate <=> cis-Aconitate. Isocitrate <=> cis-Aconitate + H2O (R01900, EC 4.2.1.3). Catalysed by aconitate hydratase 2 / 2-methylisocitrate dehydratase: M744_12215.
11) cis-Aconitate <=> Citrate. Citrate <=> cis-Aconitate + H2O (R01325, EC 4.2.1.3). Catalysed by aconitate hydratase 2 / 2-methylisocitrate dehydratase: M744_12215.
12) Citrate <=> (3S)-Citryl-CoA. Reaction R01322. No gene is listed for this step.
13) (3S)-Citryl-CoA <=> Oxaloacetate + Acetyl-CoA. Reaction R00354. No gene is listed for this step.

Further reactions
* Acetyl-CoA <=> Malonyl-CoA. ATP + Acetyl-CoA + HCO3- <=> ADP + Orthophosphate + Malonyl-CoA (R00742, EC 6.4.1.2). Catalysed by acetyl-CoA carboxylase, biotin carboxylase subunit: M744_09700; acetyl-CoA carboxylase carboxyl transferase subunit alpha: M744_09030; acetyl-CoA carboxylase carboxyl transferase subunit beta: M744_06640; acetyl-CoA carboxylase biotin carboxyl carrier protein: M744_03385.
* Oxaloacetate + Acetyl-CoA <=> Citrate. Citrate + CoA <=> Acetyl-CoA + H2O + Oxaloacetate (R00351, EC 2.3.3.1). Catalysed by citrate synthase: M744_13780.
* Isocitrate <=> Oxalosuccinate. Isocitrate + NADP+ <=> Oxalosuccinate + NADPH + H+ (R01899, EC 1.1.1.42). Catalysed by isocitrate dehydrogenase: M744_07895.
* Oxalosuccinate <=> 2-Oxoglutarate. Oxalosuccinate <=> 2-Oxoglutarate + CO2 (R00268, EC 1.1.1.42). Catalysed by isocitrate dehydrogenase: M744_07895.
* Glycine <=> L-Serine. 5,10-Methylenetetrahydrofolate + Glycine + H2O <=> Tetrahydrofolate + L-Serine (R00945, EC 2.1.2.1). Catalysed by glycine hydroxymethyltransferase: glyA (M744_01610).
* L-Serine <=> Hydroxypyruvate. L-Serine + Glyoxylate <=> Hydroxypyruvate + Glycine (R00588, EC 2.6.1.45). Catalysed by alanine-glyoxylate transaminase / serine-glyoxylate transaminase / serine-pyruvate transaminase: M744_05555.
* 2-Phospho-D-glycerate <=> Phosphoenolpyruvate. 2-Phospho-D-glycerate <=> Phosphoenolpyruvate + H2O (R00658, EC 4.2.1.11). Catalysed by enolase 1/2/3: eno (M744_13630).
* Acetate <=> Acetyl phosphate. ATP + Acetate <=> ADP + Acetyl phosphate (R00315, EC 2.7.2.1). Catalysed by acetate kinase: M744_05995.
* Acetate <=> Acetyl-CoA. ATP + Acetate + CoA <=> AMP + Diphosphate + Acetyl-CoA (R00235, EC 6.2.1.1). Catalysed by acetyl-CoA synthetase: M744_09855.
* 10-Formyltetrahydrofolate <=> 5,10-Methenyltetrahydrofolate. 5,10-Methenyltetrahydrofolate + H2O <=> 10-Formyltetrahydrofolate + H+ (R01655, EC 3.5.4.9). Catalysed by methylenetetrahydrofolate dehydrogenase (NADP+) / methenyltetrahydrofolate cyclohydrolase: M744_12860.
* 5,10-Methenyltetrahydrofolate <=> 5,10-Methylenetetrahydrofolate. 5,10-Methylenetetrahydrofolate + NADP+ <=> 5,10-Methenyltetrahydrofolate + NADPH (R01220, EC 1.5.1.5). Catalysed by methylenetetrahydrofolate dehydrogenase (NADP+) / methenyltetrahydrofolate cyclohydrolase: M744_12860.
* 5,10-Methylenetetrahydrofolate <=> 5-Methyltetrahydrofolate. 5-Methyltetrahydrofolate + NAD+ <=> 5,10-Methylenetetrahydrofolate + NADH + H+ (R07168, EC 1.5.1.54). Catalysed by methylenetetrahydrofolate reductase (NADH): M744_10080.
* 5-Amino-6-(1-D-ribitylamino)uracil <=> 5-Amino-5-(4-hydroxybenzyl)-6-(D-ribitylimino)-5,6-dihydrouracil. 5-Amino-6-(1-D-ribitylamino)uracil + L-Tyrosine + S-Adenosyl-L-methionine <=> 5-Amino-5-(4-hydroxybenzyl)-6-(D-ribitylimino)-5,6-dihydrouracil + Iminoglycine + L-Methionine + 5'-Deoxyadenosine (R12161, EC 2.5.1.147). Catalysed by 5-amino-6-(D-ribitylamino)uracil---L-tyrosine 4-hydroxyphenyl transferase: M744_13360.
* 5-Amino-5-(4-hydroxybenzyl)-6-(D-ribitylimino)-5,6-dihydrouracil <=> 7,8-Didemethyl-8-hydroxy-5-deazariboflavin. 5-Amino-5-(4-hydroxybenzyl)-6-(D-ribitylimino)-5,6-dihydrouracil + S-Adenosyl-L-methionine <=> 7,8-Didemethyl-8-hydroxy-5-deazariboflavin + Ammonia + L-Methionine + 5'-Deoxyadenosine (R12162, EC 4.3.1.32). Catalysed by 7,8-didemethyl-8-hydroxy-5-deazariboflavin synthase: M744_12275.
* (2R)-O-Phospho-3-sulfolactate <=> (2R)-3-Sulfolactate. (2R)-O-Phospho-3-sulfolactate + H2O <=> (2R)-3-Sulfolactate + Orthophosphate (R05789, EC 3.1.3.71). Catalysed by 2-phosphosulfolactate phosphatase: M744_03230.
* L-Aspartate <=> 4-Phospho-L-aspartate. ATP + L-Aspartate <=> ADP + 4-Phospho-L-aspartate (R00480, EC 2.7.2.4). Catalysed by aspartate kinase: M744_11695.
* 4-Phospho-L-aspartate <=> L-Aspartate 4-semialdehyde. L-Aspartate 4-semialdehyde + Orthophosphate + NADP+ <=> 4-Phospho-L-aspartate + NADPH + H+ (R02291, EC 1.2.1.11). Catalysed by aspartate-semialdehyde dehydrogenase: M744_07220.
* 2-Dehydro-3-deoxy-6-phospho-D-gluconate <=> Pyruvate + D-Glyceraldehyde 3-phosphate. 2-Dehydro-3-deoxy-6-phospho-D-gluconate <=> D-Glyceraldehyde 3-phosphate + Pyruvate (R05605, EC 4.1.2.14). Catalysed by 2-dehydro-3-deoxyphosphogluconate aldolase / (4S)-4-hydroxy-2-oxoglutarate aldolase: M744_03010.
* D-Fructose 6-phosphate <=> D-Fructose 1,6-bisphosphate. ATP + D-Fructose 6-phosphate <=> ADP + D-Fructose 1,6-bisphosphate (R00756, EC 2.7.1.11). Catalysed by ATP-dependent phosphofructokinase / diphosphate-dependent phosphofructokinase: M744_13890.
* (Z)-But-2-ene-1,2,3-tricarboxylate <=> (2S,3R)-3-Hydroxybutane-1,2,3-tricarboxylate. (2S,3R)-3-Hydroxybutane-1,2,3-tricarboxylate <=> (Z)-But-2-ene-1,2,3-tricarboxylate + H2O (R04425, EC 4.2.1.99). Catalysed by aconitate hydratase 2 / 2-methylisocitrate dehydratase: M744_12215.
* Acetaldehyde <=> Acetate. Acetaldehyde + NAD+ + H2O <=> Acetate + NADH + H+ (R00710, EC 1.2.1.3). Catalysed by aldehyde dehydrogenase (NAD+): M744_00515.
* Glycolate <=> Glyoxylate. Glycolate + Oxygen <=> Glyoxylate + Hydrogen peroxide (R00475, EC 1.1.3.15). Catalysed by glycolate dehydrogenase FAD-linked subunit: M744_01640; glycolate dehydrogenase FAD-binding subunit: M744_07900; glycolate dehydrogenase iron-sulfur subunit: M744_07905.
* Glycolate <=> Glyoxylate. Glycolate + Acceptor <=> Glyoxylate + Reduced acceptor (R00476, EC 1.1.99.14). Catalysed by glycolate dehydrogenase FAD-linked subunit: M744_01640; glycolate dehydrogenase FAD-binding subunit: M744_07900; glycolate dehydrogenase iron-sulfur subunit: M744_07905.
* Pyruvate <=> Phosphoenolpyruvate. ATP + Pyruvate <=> ADP + Phosphoenolpyruvate (R00200, EC 2.7.1.40). Catalysed by pyruvate kinase: M744_02585.
* Pyruvate <=> Acetyl-CoA. Pyruvate + CoA + NAD+ <=> Acetyl-CoA + CO2 + NADH + H+ (R00209, EC 1.2.1.104). Catalysed by pyruvate dehydrogenase E1 component subunit alpha: M744_06705; pyruvate dehydrogenase E1 component subunit beta: M744_02350; dihydrolipoyl dehydrogenase: M744_10660; pyruvate dehydrogenase E2 component (dihydrolipoyllysine-residue acetyltransferase): M744_11335.
* L-Glutamate <=> L-Glutamine. 2 L-Glutamate + 2 Oxidized ferredoxin <=> L-Glutamine + 2-Oxoglutarate + 2 Reduced ferredoxin + 2 H+ (R00021, EC 1.4.7.1). Catalysed by glutamate synthase (ferredoxin): M744_12285.
* 2-Oxoglutarate <=> Succinyl-CoA. 2-Oxoglutarate + CoA + NAD+ <=> Succinyl-CoA + CO2 + NADH + H+ (R08549, EC 1.2.1.105). Catalysed by dihydrolipoyl dehydrogenase: M744_10660.
* L-Glutamate <=> L-Glutamyl-tRNA(Glu). tRNA(Glu) + L-Glutamate + ATP <=> L-Glutamyl-tRNA(Glu) + Diphosphate + AMP (R05578, EC 6.1.1.17). Catalysed by glutamyl-tRNA synthetase: M744_04295.
* L-Glutamyl-tRNA(Glu) <=> (S)-4-Amino-5-oxopentanoate. L-Glutamyl-tRNA(Glu) + NADPH + H+ <=> (S)-4-Amino-5-oxopentanoate + tRNA(Glu) + NADP+ (R04109, EC 1.2.1.70). Catalysed by glutamyl-tRNA reductase: M744_00440.
* (S)-4-Amino-5-oxopentanoate <=> 5-Aminolevulinate. 5-Aminolevulinate <=> (S)-4-Amino-5-oxopentanoate (R02272, EC 5.4.3.8). Catalysed by glutamate-1-semialdehyde 2,1-aminomutase: M744_13585.
* 5-Aminolevulinate <=> Porphobilinogen. 2 5-Aminolevulinate <=> Porphobilinogen + 2 H2O (R00036, EC 4.2.1.24). Catalysed by porphobilinogen synthase: M744_07515.
* Porphobilinogen <=> Hydroxymethylbilane. 4 Porphobilinogen + H2O <=> Hydroxymethylbilane + 4 Ammonia (R00084, EC 2.5.1.61). Catalysed by hydroxymethylbilane synthase: M744_11870.
* Hydroxymethylbilane <=> Uroporphyrinogen III. Hydroxymethylbilane <=> Uroporphyrinogen III + H2O (R03165, EC 4.2.1.75). Catalysed by uroporphyrinogen-III synthase: M744_01660.
* Uroporphyrinogen III <=> Precorrin 2. 2 S-Adenosyl-L-methionine + Uroporphyrinogen III <=> 2 S-Adenosyl-L-homocysteine + Precorrin 2 (R03194, EC 2.1.1.107). Catalysed by uroporphyrin-III C-methyltransferase: M744_01665, M744_03120.
* 3-Phospho-D-glycerate <=> 3-Phosphonooxypyruvate. 3-Phospho-D-glycerate + NAD+ <=> 3-Phosphonooxypyruvate + NADH + H+ (R01513, EC 1.1.1.95). Catalysed by D-3-phosphoglycerate dehydrogenase / 2-oxoglutarate reductase: M744_08505.
* D-Fructose 6-phosphate <=> D-Erythrose 4-phosphate. D-Fructose 6-phosphate + Orthophosphate <=> Acetyl phosphate + D-Erythrose 4-phosphate + H2O (R00761, EC 4.1.2.22). Catalysed by xylulose-5-phosphate/fructose-6-phosphate phosphoketolase: M744_05990.
* D-Fructose 6-phosphate <=> D-Fructose 1,6-bisphosphate. Diphosphate + D-Fructose 6-phosphate <=> Orthophosphate + D-Fructose 1,6-bisphosphate (R00764, EC 2.7.1.90). Catalysed by ATP-dependent phosphofructokinase / diphosphate-dependent phosphofructokinase: M744_13890.
* D-Ribose 5-phosphate <=> 5-Phospho-alpha-D-ribose 1-diphosphate. ATP + D-Ribose 5-phosphate <=> AMP + 5-Phospho-alpha-D-ribose 1-diphosphate (R01049, EC 2.7.6.1). Catalysed by ribose-phosphate pyrophosphokinase: M744_05815.
* L-Serine <=> O-Acetyl-L-serine. L-Serine + Acetyl-CoA <=> O-Acetyl-L-serine + CoA (R00586, EC 2.3.1.30). Catalysed by serine O-acetyltransferase: M744_04145, M744_14070.
* Hydrogen sulfide + O-Acetyl-L-serine <=> Acetate + L-Cysteine. O-Acetyl-L-serine + Hydrogen sulfide <=> L-Cysteine + Acetate (R00897, EC 2.5.1.47). Catalysed by cysteine synthase: M744_02200, M744_08325, M744_14020, M744_14065.
* L-Serine <=> 5,10-Methylenetetrahydromethanopterin. L-Serine + 5,6,7,8-Tetrahydromethanopterin <=> 5,10-Methylenetetrahydromethanopterin + Glycine + H2O (R09099, EC 2.1.2.1). Catalysed by glycine hydroxymethyltransferase: glyA.
* 2-Phospho-D-glycerate <=> 3-Phospho-D-glycerate (R01518, EC 5.4.2.12). Catalysed by 2,3-bisphosphoglycerate-independent phosphoglycerate mutase: M744_00620.
* alpha-D-Glucose 6-phosphate <=> beta-D-Fructose 6-phosphate (R02740, EC 5.3.1.9). Catalysed by glucose-6-phosphate isomerase: pgi.
* 4-Hydroxybenzoate <=> Phenol. 4-Hydroxybenzoate <=> Phenol + CO2 (R01238, EC 4.1.1.61). Catalysed by flavin prenyltransferase: M744_06885.
* S-(Hydroxymethyl)glutathione <=> S-Formylglutathione. S-(Hydroxymethyl)glutathione + NAD+ <=> S-Formylglutathione + NADH + H+ (R06983, EC 1.1.1.284). Catalysed by S-(hydroxymethyl)glutathione dehydrogenase / alcohol dehydrogenase: M744_00670.
* S-Formylglutathione <=> Formate. S-Formylglutathione + H2O <=> Formate + Glutathione (R00527, EC 3.1.2.12). Catalysed by S-formylglutathione hydrolase: M744_00675.
* L-Aspartate 4-semialdehyde <=> (2S,4S)-4-Hydroxy-2,3,4,5-tetrahydrodipicolinate. L-Aspartate 4-semialdehyde + Pyruvate <=> (2S,4S)-4-Hydroxy-2,3,4,5-tetrahydrodipicolinate + H2O (R10147, EC 4.3.3.7). Catalysed by 4-hydroxy-tetrahydrodipicolinate synthase: M744_07225.
* Ammonia <=> L-Glutamine. ATP + L-Glutamate + Ammonia <=> ADP + Orthophosphate + L-Glutamine (R00253, EC 6.3.1.2). Catalysed by glutamine synthetase: M744_02210, M744_04820, M744_05575.
* Sulfate <=> Adenylyl sulfate. ADP + Sulfate <=> Orthophosphate + Adenylyl sulfate (R00530, EC 2.7.7.5). Catalysed by sulfate adenylyltransferase (ADP) / ATP adenylyltransferase: M744_09055.
* 3'-Phosphoadenylyl sulfate <=> Adenylyl sulfate. 3'-Phosphoadenylyl sulfate + H2O <=> Adenylyl sulfate + Orthophosphate (R00508, EC 3.1.3.7). Catalysed by 3'(2'), 5'-bisphosphate nucleotidase: M744_02190, M744_11880.
* Thiosulfate <=> Sulfite. Thiosulfate + Cyanide ion <=> Sulfite + Thiocyanate (R01931, EC 2.8.1.1). Catalysed by thiosulfate/3-mercaptopyruvate sulfurtransferase: M744_04110, M744_08040; thiosulfate sulfurtransferase: M744_14085.
* (R)-Lactate <=> Pyruvate. (R)-Lactate + NAD+ <=> Pyruvate + NADH + H+ (R00704, EC 1.1.1.28). Catalysed by D-lactate dehydrogenase: M744_09880.
* Ethanol <=> Acetaldehyde. Ethanol + NAD+ <=> Acetaldehyde + NADH + H+ (R00754, EC 1.1.1.1). Catalysed by S-(hydroxymethyl)glutathione dehydrogenase / alcohol dehydrogenase: M744_00670.
* D-Fructose 1-phosphate <=> Glycerone phosphate. D-Fructose 1-phosphate <=> Glycerone phosphate + D-Glyceraldehyde (R02568, EC 4.1.2.13). Catalysed by fructose-bisphosphate aldolase, class II: M744_09355.
* D-Glucose 1-phosphate <=> alpha-D-Glucose. D-Glucose 1-phosphate + H2O <=> alpha-D-Glucose + Orthophosphate (R00947, EC 3.1.3.10). Catalysed by glucose-1-phosphatase: M744_11675.
* beta-D-Glucose <=> D-Glucono-1,5-lactone. beta-D-Glucose + NAD+ <=> D-Glucono-1,5-lactone + NADH + H+ (R01520, EC 1.1.1.47). Catalysed by glucose 1-dehydrogenase: M744_08910.
* beta-D-Glucose <=> D-Glucono-1,5-lactone. beta-D-Glucose + NADP+ <=> D-Glucono-1,5-lactone + NADPH + H+ (R01521, EC 1.1.1.47). Catalysed by glucose 1-dehydrogenase: M744_08910.
* beta-D-Glucose <=> beta-D-Glucose 6-phosphate. ATP + beta-D-Glucose <=> ADP + beta-D-Glucose 6-phosphate (R01600, EC 2.7.1.2). Catalysed by glucokinase: M744_01930; glucokinase: M744_05825.
* alpha-D-Glucose <=> alpha-D-Glucose 6-phosphate. ATP + alpha-D-Glucose <=> ADP + alpha-D-Glucose 6-phosphate (R01786, EC 2.7.1.2). Catalysed by glucokinase: M744_01930; glucokinase: M744_05825.
* D-Glucose 1-phosphate <=> alpha-D-Glucose 6-phosphate (R00959, EC 5.4.2.2). Catalysed by phosphoglucomutase: M744_02280.
* Pyridoxamine <=> Pyridoxal. Pyridoxamine + H2O + Oxygen <=> Pyridoxal + Ammonia + Hydrogen peroxide (R01710, EC 1.4.3.5). Catalysed by pyridoxamine 5'-phosphate oxidase: M744_02745.
* Pyridoxine <=> Pyridoxal. Pyridoxine + Oxygen <=> Pyridoxal + Hydrogen peroxide (R01711, EC 1.4.3.5). Catalysed by pyridoxamine 5'-phosphate oxidase: M744_02745.
* L-Homoserine <=> O-Phospho-L-homoserine. ATP + L-Homoserine <=> ADP + O-Phospho-L-homoserine (R01771, EC 2.7.1.39). Catalysed by homoserine kinase: M744_09380.
* O-Phospho-L-homoserine <=> L-Threonine. O-Phospho-L-homoserine + H2O <=> L-Threonine + Orthophosphate (R01466, EC 4.2.3.1). Catalysed by threonine synthase: M744_03110, M744_07570.
* L-Homoserine <=> L-Aspartate 4-semialdehyde. L-Homoserine + NAD+ <=> L-Aspartate 4-semialdehyde + NADH + H+ (R01773, EC 1.1.1.3). Catalysed by homoserine dehydrogenase: M744_05930.
* L-Homoserine <=> L-Aspartate 4-semialdehyde. L-Homoserine + NADP+ <=> L-Aspartate 4-semialdehyde + NADPH + H+ (R01775, EC 1.1.1.3). Catalysed by homoserine dehydrogenase: M744_05930.
* L-Homoserine <=> O-Succinyl-L-homoserine. Succinyl-CoA + L-Homoserine <=> CoA + O-Succinyl-L-homoserine (R01777, EC 2.3.1.46). Catalysed by homoserine O-acetyltransferase/O-succinyltransferase: M744_07920; homoserine O-succinyltransferase/O-acetyltransferase: M744_01130.
* LL-2,6-Diaminoheptanedioate <=> meso-2,6-Diaminoheptanedioate (R02735, EC 5.1.1.7). Catalysed by diaminopimelate epimerase: M744_06790.
* meso-2,6-Diaminoheptanedioate <=> L-Lysine. meso-2,6-Diaminoheptanedioate <=> L-Lysine + CO2 (R00451, EC 4.1.1.20). Catalysed by diaminopimelate decarboxylase: M744_01715.
* 2,3,4,5-Tetrahydrodipicolinate <=> (2S,4S)-4-Hydroxy-2,3,4,5-tetrahydrodipicolinate. 2,3,4,5-Tetrahydrodipicolinate + NAD+ + H2O <=> (2S,4S)-4-Hydroxy-2,3,4,5-tetrahydrodipicolinate + NADH + H+ (R04198, EC 1.17.1.8). Catalysed by 4-hydroxy-tetrahydrodipicolinate reductase: M744_05690.
* 2,3,4,5-Tetrahydrodipicolinate <=> (2S,4S)-4-Hydroxy-2,3,4,5-tetrahydrodipicolinate. 2,3,4,5-Tetrahydrodipicolinate + NADP+ + H2O <=> (2S,4S)-4-Hydroxy-2,3,4,5-tetrahydrodipicolinate + NADPH + H+ (R04199, EC 1.17.1.8). Catalysed by 4-hydroxy-tetrahydrodipicolinate reductase: M744_05690.
* Protoanemonin <=> cis-Acetylacrylate. Protoanemonin + H2O <=> cis-Acetylacrylate (R05510, EC 3.1.1.45). Catalysed by carboxymethylenebutenolidase: M744_02635, M744_11860.
* N-Succinyl-LL-2,6-diaminoheptanedioate <=> N-Succinyl-2-L-amino-6-oxoheptanedioate. N-Succinyl-LL-2,6-diaminoheptanedioate + 2-Oxoglutarate <=> N-Succinyl-2-L-amino-6-oxoheptanedioate + L-Glutamate (R04475, EC 2.6.1.17). Catalysed by acetylornithine/N-succinyldiaminopimelate aminotransferase: M744_11990.
* cis-4-Carboxymethylenebut-2-en-4-olide <=> 2-Maleylacetate. cis-4-Carboxymethylenebut-2-en-4-olide + H2O <=> 2-Maleylacetate (R03893, EC 3.1.1.45). Catalysed by carboxymethylenebutenolidase: M744_02635, M744_11860.
* Chloroacetaldehyde <=> Chloroacetic acid. Chloroacetaldehyde + NAD+ + H2O <=> Chloroacetic acid + NADH + H+ (R05286, EC 1.2.1.3). Catalysed by aldehyde dehydrogenase (NAD+): M744_00515.
* trans-3-Chloro-2-propene-1-ol <=> trans-3-Chloroallyl aldehyde. trans-3-Chloro-2-propene-1-ol + NAD+ <=> trans-3-Chloroallyl aldehyde + NADH + H+ (R05233, EC 1.1.1.1). Catalysed by S-(hydroxymethyl)glutathione dehydrogenase / alcohol dehydrogenase: M744_00670.
* trans-3-Chloroallyl aldehyde <=> trans-3-Chloroacrylic acid. trans-3-Chloroallyl aldehyde + H2O <=> trans-3-Chloroacrylic acid + 2 H+ (R05237, EC 1.2.1.3). Catalysed by aldehyde dehydrogenase (NAD+): M744_00515.
* cis-3-Chloro-2-propene-1-ol <=> cis-3-Chloroallyl aldehyde. cis-3-Chloro-2-propene-1-ol + NAD+ <=> cis-3-Chloroallyl aldehyde + NADH + H+ (R05234, EC 1.1.1.1). Catalysed by S-(hydroxymethyl)glutathione dehydrogenase / alcohol dehydrogenase: M744_00670.
* cis-3-Chloroallyl aldehyde <=> cis-3-Chloroacrylic acid. cis-3-Chloroallyl aldehyde + H2O <=> cis-3-Chloroacrylic acid + 2 H+ (R05238, EC 1.2.1.3). Catalysed by aldehyde dehydrogenase (NAD+): M744_00515.
* cis-2-Chloro-4-carboxymethylenebut-2-en-1,4-olide <=> 2-Chloromaleylacetate. cis-2-Chloro-4-carboxymethylenebut-2-en-1,4-olide + H2O <=> 2-Chloromaleylacetate (R05511, EC 3.1.1.45). Catalysed by carboxymethylenebutenolidase: M744_02635, M744_11860.
* trans-4-Carboxymethylenebut-2-en-4-olide <=> 2-Maleylacetate. trans-4-Carboxymethylenebut-2-en-4-olide + H2O <=> 2-Maleylacetate (R06838, EC 3.1.1.45). Catalysed by carboxymethylenebutenolidase: M744_02635, M744_11860.
* N-Cyclohexylformamide <=> Cyclohexyl isocyanide. N-Cyclohexylformamide <=> Cyclohexyl isocyanide + H2O (R05771, EC 4.2.1.103). Catalysed by cyclohexyl-isocyanide hydratase: M744_14170.
* 2,5-Dichloro-carboxymethylenebut-2-en-4-olide <=> 2,5-Dichloro-4-oxohex-2-enedioate. 2,5-Dichloro-carboxymethylenebut-2-en-4-olide + H2O <=> 2,5-Dichloro-4-oxohex-2-enedioate (R06835, EC 3.1.1.45). Catalysed by carboxymethylenebutenolidase: M744_02635, M744_11860.
* 1-Hydroxymethylnaphthalene <=> 1-Naphthaldehyde. 1-Hydroxymethylnaphthalene + NAD+ <=> 1-Naphthaldehyde + NADH + H+ (R06917, EC 1.1.1.1). Catalysed by S-(hydroxymethyl)glutathione dehydrogenase / alcohol dehydrogenase: M744_00670.
* (2-Naphthyl)methanol <=> 2-Naphthaldehyde. (2-Naphthyl)methanol + NAD+ <=> 2-Naphthaldehyde + NADH + H+ (R06927, EC 1.1.1.1). Catalysed by S-(hydroxymethyl)glutathione dehydrogenase / alcohol dehydrogenase: M744_00670.
* Phenylacetonitrile <=> Phenylacetic acid. Phenylacetonitrile + 2 H2O <=> Phenylacetic acid + Ammonia (R07855, EC 3.5.5.1). Catalysed by nitrilase: M744_12540.
* Benzonitrile <=> Benzoate. Benzonitrile + 2 H2O <=> Benzoate + Ammonia (R05591, EC 3.5.5.1). Catalysed by nitrilase: M744_12540.
* Trinitrotoluene <=> 4-Hydroxylamino-2,6-dinitrotoluene. Trinitrotoluene + 2 NADPH + 2 H+ <=> 4-Hydroxylamino-2,6-dinitrotoluene + 2 NADP+ + H2O (R08014, EC 1.-.-.-). Catalysed by N-ethylmaleimide reductase: M744_00595.
* Trinitrotoluene <=> 4-Hydroxylamino-2,6-dinitrotoluene. Trinitrotoluene + 2 NADH + 2 H+ <=> 4-Hydroxylamino-2,6-dinitrotoluene + 2 NAD+ + H2O (R08017, EC 1.-.-.-). Catalysed by N-ethylmaleimide reductase: M744_00595.
* Trinitrotoluene <=> 2-Hydroxylamino-4,6-dinitrotoluene. Trinitrotoluene + 2 NADH + 2 H+ <=> 2-Hydroxylamino-4,6-dinitrotoluene + 2 NAD+ + H2O (R08042, EC 1.-.-.-). Catalysed by N-ethylmaleimide reductase: M744_00595.
* 5-Fluoromuconolactone <=> 2-Maleylacetate. 5-Fluoromuconolactone + H2O <=> 2-Maleylacetate + Hydrofluoric acid (R08120, EC 3.1.1.45). Catalysed by carboxymethylenebutenolidase: M744_02635, M744_11860.
* 4-Fluoromuconolactone <=> 2-Maleylacetate. 4-Fluoromuconolactone + H2O <=> 2-Maleylacetate + Hydrofluoric acid (R08121, EC 3.1.1.45). Catalysed by carboxymethylenebutenolidase: M744_02635, M744_11860.
* 2,3,5-Trichlorodienelactone <=> 2,3,5-Trichloromaleylacetate. 2,3,5-Trichlorodienelactone + H2O <=> 2,3,5-Trichloromaleylacetate (R09136, EC 3.1.1.45). Catalysed by carboxymethylenebutenolidase: M744_02635, M744_11860.
* 3-Chloro-2-methyldienelactone <=> 3-Chloro-2-methylmaleylacetate. 3-Chloro-2-methyldienelactone + H2O <=> 3-Chloro-2-methylmaleylacetate (R09220, EC 3.1.1.45). Catalysed by carboxymethylenebutenolidase: M744_02635, M744_11860.
* 2-Chloro-5-methyl-cis-dienelactone <=> 2-Chloro-5-methylmaleylacetate. 2-Chloro-5-methyl-cis-dienelactone + H2O <=> 2-Chloro-5-methylmaleylacetate (R09222, EC 3.1.1.45). Catalysed by carboxymethylenebutenolidase: M744_02635, M744_11860.

Modules complete in this genome
* Pentose phosphate pathway (Pentose phosphate cycle) (M00004)
* Pentose phosphate pathway, oxidative phase, glucose-6P => ribulose-5P (M00006)
* Pentose phosphate pathway, non-oxidative phase, fructose-6P => ribose-5P (M00007)
* Assimilatory sulfate reduction, sulfate => H2S (M00176)
* Assimilatory nitrate reduction, nitrate => ammonia (M00531)
* Reductive pentose phosphate cycle (Calvin cycle) (M00165)
